# Cardiolipin Biosynthesis CL(18:2(9Z,12Z)/18:2(9Z,12Z)/18:4(6Z,9Z,12Z,15Z)/18:2(9Z,12Z)) (SMP0217696)

Organism: Homo sapiens
Category: Metabolite Pathway / Metabolic

## Description
Cardiolipin (CL) is an important component of the inner mitochondrial membrane where it constitutes about 20% of the total lipid composition. It is essential for the optimal function of numerous enzymes that are involved in mitochondrial energy metabolism (Wikipedia). Cardiolipin biosynthesis occurs mainly in the mitochondria, but there also exists an alternative synthesis route for CDP-diacylglycerol that takes place in the endoplasmic reticulum. This second route may supplement this pathway. All membrane-localized enzymes are coloured dark green in the image. First, dihydroxyacetone phosphate (or glycerone phosphate) from glycolysis is used by the cytosolic enzyme glycerol-3-phosphate dehydrogenase [NAD(+)] to synthesize sn-glycerol 3-phosphate. Second, the mitochondrial outer membrane enzyme glycerol-3-phosphate acyltransferase esterifies an acyl-group to the sn-1 position of sn-glycerol 3-phosphate to form 1-acyl-sn-glycerol 3-phosphate (lysophosphatidic acid or LPA). Third, the enzyme 1-acyl-sn-glycerol-3-phosphate acyltransferase converts LPA into phosphatidic acid (PA or 1,2-diacyl-sn-glycerol 3-phosphate) by esterifying an acyl-group to the sn-2 position of the glycerol backbone. PA is then transferred to the inner mitochondrial membrane to continue cardiolipin synthesis. Fourth, magnesium-dependent phosphatidate cytidylyltransferase catalyzes the conversion of PA into CDP-diacylglycerol. Fifth, CDP-diacylglycerol--glycerol-3-phosphate 3-phosphatidyltransferase synthesizes phosphatidylglycerophosphate (PGP). Sixth, phosphatidylglycerophosphatase and protein-tyrosine phosphatase dephosphorylates PGP to form phosphatidylglycerol (PG). Last, cardiolipin synthase catalyzes the synthesis of cardiolipin by transferring a phosphatidyl group from a second CDP-diacylglycerol to PG. It requires a divalent metal cation cofactor.

## References
PMID 16678169, PMID 21173190, PMID 22409430, PMID 18238778, PMID 16460752, PMID 24549054, PMID 7772607, PMID 14702039, PMID 17974005